One subsystem of AGORA2 Salmonella enterica subsp enterica serovar Enteritidis str 77 0424, a genome-scale metabolic model of Salmonella enterica subsp enterica serovar Enteritidis str 77 0424, version 2.01: 4 reactions and 3 genes.

1. Dimethylallyltranstransferase, EC 2.5.1.1
   Dimethylallyl diphosphate + Isopentenyl diphosphate → Geranyl diphosphate + Diphosphate  (cytosol)
   Genes: unknown gene and SEEE0424_RS35660 and SEEE0424_RS45295 and unknown gene
   Rhea 22411; KEGG R01658; MetaNetX MNXR97512

2. Geranyltranstransferase, EC 2.5.1.10
   Geranyl diphosphate + Isopentenyl diphosphate → Farnesyl diphosphate + Diphosphate  (cytosol)
   Genes: unknown gene and SEEE0424_RS45295 and SEEE0424_RS35660 and unknown gene
   Rhea 19364; KEGG R02003; MetaNetX MNXR99634

3. Farnesyltranstransferase, EC 2.5.1.29
   Farnesyl diphosphate + Isopentenyl diphosphate → 2-trans,6-trans,10-trans-geranylgeranyl diphosphate(3-) + Diphosphate  (cytosol)
   Genes: SEEE0424_RS45295
   MetaNetX MNXR55435

4. Farnesyltranstransferase (Trans, Trans, Cis-Geranylgeranyl Diphosphate-Generating), EC 2.5.1.-
   Farnesyl diphosphate + Isopentenyl diphosphate → Diphosphate + trans,trans,cis-Geranylgeranyl diphosphate  (cytosol)
   Genes: SEEE0424_RS29210
   MetaNetX MNXR99666

Genes: SEEE0424_RS35660, SEEE0424_RS45295, SEEE0424_RS29210

Subsystem: Cholesterol metabolism